UDP-N-acetylmuramoyl-pentapeptide biosynthesis I (meso-diaminopimelate containing) in an organism or community that the file does not name
Subsystem of L_lactis_310 (DriesClose/Validation-PaRMMoSaHN), a genome-scale metabolic model of an organism or community that the file does not name. It holds 10 reactions and 9 genes.

1. glutamate racemase (rxn00193_c0), EC 5.1.1.3
   L-Glutamate ⇌ D-Glutamate  (cytosol)
   Genes: MAHDIM_07305

2. UDP-N-acetylmuramoyl-L-alanine:D-glutamate ligase(ADP-forming) (rxn02008_c0), EC 6.3.2.9
   ATP + D-Glutamate + UDP-N-acetylmuramoyl-L-alanine → Phosphate + H+ + ADP + UDP-N-acetylmuramoyl-L-alanyl-D-glutamate  (cytosol)
   Genes: MAHDIM_08665

3. UDP-N-acetylmuramoyl-L-alanyl-D-glutamate:(L)-meso-2,6-diaminoheptanedioate gamma-ligase (ADP-forming) (rxn02011_c0), EC 6.3.2.13
   ATP + meso-2,6-Diaminopimelate + UDP-N-acetylmuramoyl-L-alanyl-D-glutamate → Phosphate + H+ + ADP + UDP-N-acetylmuramoyl-L-alanyl-D-gamma-glutamyl-meso-2-6-diaminopimelate  (cytosol)
   Genes: MAHDIM_10240

4. UDP-N-acetylmuramoyl-L-alanyl-D-glutamyl-meso-2,6-diaminoheptanedioate:D-alanyl-D-alanine ligase(ADP-forming) (rxn03164_c0), EC 6.3.2.10
   ATP + Ala-Ala + UDP-N-acetylmuramoyl-L-alanyl-D-gamma-glutamyl-meso-2-6-diaminopimelate → Phosphate + H+ + ADP + UDP-N-acetylmuramoyl-L-alanyl-D-glutamyl-6-carboxy-L-lysyl-D-alanyl- D-alanine  (cytosol)
   Genes: MAHDIM_02360

5. Phosphoenolpyruvate:UDP-N-acetyl-D-glucosamine 1-carboxyvinyl-transferase (rxn00461_c0), EC 2.5.1.7
   Phosphoenolpyruvate + UDP-N-acetylglucosamine → Phosphate + UDP-N-acetylglucosamine enolpyruvate  (cytosol)
   Genes: MAHDIM_02205 or MAHDIM_03020

6. UDP-N-acetylmuramate:NADP+ oxidoreductase (rxn02284_c0), EC 1.3.1.98, 1.1.1.158
   H+ + NADH + UDP-N-acetylglucosamine enolpyruvate → NAD + UDP-MurNAc  (cytosol)
   Genes: MAHDIM_06615

7. UDP-N-acetylmuramate:L-alanine ligase (ADP-forming) (rxn02286_c0), EC 6.3.2.8
   ATP + L-Alanine + UDP-MurNAc → Phosphate + H+ + ADP + UDP-N-acetylmuramoyl-L-alanine  (cytosol)
   Genes: MAHDIM_11720

8. UDP-N-acetylmuramate:NADP+ oxidoreductase (rxn02285_c0), EC 1.3.1.98, 1.1.1.158
   H+ + NADPH + UDP-N-acetylglucosamine enolpyruvate → NADP + UDP-MurNAc  (cytosol)
   Genes: MAHDIM_06615

9. D-AlanineD-Alanine ligase (ADP-forming) (rxn00851_c0), EC 6.3.2.4
   ATP + 2 D-Alanine → Phosphate + H+ + ADP + Ala-Ala  (cytosol)
   Genes: MAHDIM_02355

10. UDP-N-acetylmuramoyl-L-alanyl-D-glutamyl-L-lysine:alanyl-D-alanine ligase (ADP-forming) (rxn03140_c0), EC 6.3.2.10
   ATP + Ala-Ala + UDP-N-acetylmuramoyl-L-alanyl-D-glutamyl-L-lysine → Phosphate + H+ + ADP + UDP-N-acetylmuramoyl-L-alanyl-D-glutamyl-L-lysyl-D-alanyl-D-alanine  (cytosol)
   Genes: MAHDIM_02360

Genes: MAHDIM_07305, MAHDIM_02205, MAHDIM_03020, MAHDIM_02355, MAHDIM_08665, MAHDIM_10240, MAHDIM_06615, MAHDIM_11720, MAHDIM_02360